One subsystem of Path2Models BMID000000142393, a genome-scale metabolic model of Actinoplanes sp. (strain ATCC 31044 / CBS 674.73 / SE50/110): 30 reactions and 17 genes.
The model assigns no subsystems; reactions are grouped by the KEGG pathway of their KEGG reaction, so a group may be only a fragment of its pathway. Arrows are two-way because the pipeline did not curate directions.

1. (S)-3-Hydroxybutanoyl-CoA:NAD+ oxidoreductase, EC 1.1.1.157, 1.1.1.211, 1.1.1.35
   H(+) + NADH(2-) + acetoacetyl-CoA(4-) ⇌ (S)-3-hydroxybutanoyl-CoA(4-) + NAD(+)  (intracellular)
   Genes: ACPL_2500 or ACPL_7436

2. (S)-3-Hydroxybutanoyl-CoA hydro-lyase, EC 4.2.1.-, 4.2.1.116, 4.2.1.17, 4.2.1.55
   H2O + crotonoyl-CoA(4-) ⇌ (S)-3-hydroxybutanoyl-CoA(4-)  (intracellular)
   Genes: ACPL_2500 or ACPL_4503

3. (S)-3-Hydroxybutanoyl-CoA 3-epimerase, EC 5.1.2.3
   (R)-3-hydroxybutanoyl-CoA(4-) ⇌ (S)-3-hydroxybutanoyl-CoA(4-)  (intracellular)
   Genes: ACPL_2500

4. (S)-hydroxyhexanoyl-CoA:NAD+ oxidoreductase, EC 1.1.1.211, 1.1.1.35
   H(+) + NADH(2-) + 3-oxohexanoyl-CoA ⇌ (S)-3-hydroxyhexanoyl-CoA + NAD(+)  (intracellular)
   Genes: ACPL_2500

5. (S)-Hydroxyhexanoyl-CoA hydro-lyase, EC 4.2.1.-, 4.2.1.17, 4.2.1.74
   H2O + trans-hex-2-enoyl-CoA ⇌ (S)-3-hydroxyhexanoyl-CoA  (intracellular)
   Genes: ACPL_2500 or ACPL_4503

6. (S)-hydroxyoctanoyl-CoA:NAD+ oxidoreductase, EC 1.1.1.211, 1.1.1.35
   H(+) + NADH(2-) + 3-oxooctanoyl-CoA ⇌ (S)-3-hydroxyoctanoyl-CoA + NAD(+)  (intracellular)
   Genes: ACPL_2500

7. (S)-Hydroxyoctanoyl-CoA hydro-lyase, EC 4.2.1.17, 4.2.1.74
   H2O + trans-oct-2-enoyl-CoA ⇌ (S)-3-hydroxyoctanoyl-CoA  (intracellular)
   Genes: ACPL_2500 or ACPL_4503

8. (S)-hydroxydecanoyl-CoA:NAD+ oxidoreductase, EC 1.1.1.211, 1.1.1.35
   H(+) + NADH(2-) + 3-oxodecanoyl-CoA ⇌ (S)-3-hydroxydecanoyl-CoA + NAD(+)  (intracellular)
   Genes: ACPL_2500

9. (S)-Hydroxydecanoyl-CoA hydro-lyase, EC 4.2.1.17, 4.2.1.74
   H2O + trans-dec-2-enoyl-CoA ⇌ (S)-3-hydroxydecanoyl-CoA  (intracellular)
   Genes: ACPL_2500 or ACPL_4503

10. (S)-3-hydroxydodecanoyl-CoA:NAD+ oxidoreductase, EC 1.1.1.211, 1.1.1.35
   H(+) + NADH(2-) + 3-oxolauroyl-CoA ⇌ (S)-3-hydroxylauroyl-CoA + NAD(+)  (intracellular)
   Genes: ACPL_2500

11. (S)-3-Hydroxydodecanoyl-CoA hydro-lyase, EC 4.2.1.17, 4.2.1.74
   H2O + trans-dodec-2-enoyl-CoA(4-) ⇌ (S)-3-hydroxylauroyl-CoA  (intracellular)
   Genes: ACPL_2500 or ACPL_4503

12. (S)-3-Hydroxytetradecanoyl-CoA:NAD+ oxidoreductase, EC 1.1.1.211, 1.1.1.35
   H(+) + NADH(2-) + 3-oxotetradecanoyl-CoA ⇌ (S)-3-hydroxytetradecanoyl-CoA + NAD(+)  (intracellular)
   Genes: ACPL_2500

13. (S)-3-Hydroxytetradecanoyl-CoA hydro-lyase, EC 4.2.1.17, 4.2.1.74
   H2O + trans-tetradec-2-enoyl-CoA ⇌ (S)-3-hydroxytetradecanoyl-CoA  (intracellular)
   Genes: ACPL_2500 or ACPL_4503

14. (S)-3-Hydroxyhexadecanoyl-CoA:NAD+ oxidoreductase, EC 1.1.1.211, 1.1.1.35
   H(+) + NADH(2-) + 3-oxopalmitoyl-CoA(4-) ⇌ NAD(+) + (S)-3-hydroxypalmitoyl-CoA  (intracellular)
   Genes: ACPL_2500

15. (S)-3-Hydroxyhexadecanoyl-CoA hydro-lyase, EC 4.2.1.17, 4.2.1.74
   H2O + (E)-hexadec-2-enoyl-CoA ⇌ (S)-3-hydroxypalmitoyl-CoA  (intracellular)
   Genes: ACPL_2500 or ACPL_4503

16. cis,cis-3,6-Dodecadienoyl-CoA delta3-cis-delta2-trans-isomerase, EC 5.3.3.8
   trans,cis-Lauro-2,6-dienoyl-CoA ⇌ cis,cis-3,6-Dodecadienoyl-CoA  (intracellular)
   Genes: ACPL_2500

17. butanoyl-CoA:acetyl-CoA C-butanoyltransferase, EC 2.3.1.155, 2.3.1.16, 2.3.1.9
   CoA + 3-oxohexanoyl-CoA ⇌ acetyl-CoA(4-) + butanoyl-CoA  (intracellular)
   Genes: ACPL_2501 or ACPL_5497 or ACPL_5738 or ACPL_7418 or ACPL_948

18. Acetyl-CoA:acetyl-CoA C-acetyltransferase, EC 2.3.1.16, 2.3.1.9
   CoA + acetoacetyl-CoA(4-) ⇌ 2 acetyl-CoA(4-)  (intracellular)
   Genes: ACPL_2501 or ACPL_5497 or ACPL_5738 or ACPL_7418 or ACPL_948

19. Butanoyl-CoA:oxygen 2-oxidoreductase, EC 1.3.3.6, 1.3.8.1, 1.3.8.7, 1.3.99.-, 1.3.99.2, 1.3.99.3
   H(+) + crotonoyl-CoA(4-) + FADH2 ⇌ H(+) + butanoyl-CoA + FAD  (intracellular)
   Genes: ACPL_5569

20. Glutaryl-CoA:(acceptor) 2,3-oxidoreductase (decarboxylating), EC 1.3.8.6, 1.3.99.7
   H(+) + CO(2) + crotonoyl-CoA(4-) + FADH2 ⇌ 2 H(+) + glutaryl-CoA(5-) + FAD  (intracellular)
   Genes: ACPL_555 or ACPL_6929

21. Fatty acid,reduced-flavoprotein:oxygen oxidoreductase (omega-hydroxylating), EC 1.14.15.3
   H2O + an oxidized flavoprotein + omega-hydroxy fatty acid ⇌ a reduced flavoprotein + dioxygen + fatty acid anion  (intracellular)
   Genes: ACPL_4910

22. Fatty acid,reduced rubredoxin:oxygen oxidoreductase (omega-hydroxylating), EC 1.14.15.3
   H2O + an oxidized rubredoxin + omega-hydroxy fatty acid ⇌ dioxygen + a reduced rubredoxin + fatty acid anion  (intracellular)
   Genes: ACPL_4910

23. Alkane,reduced-rubredoxin:oxygen 1-oxidoreductase, EC 1.14.15.3
   A + dioxygen + a reduced rubredoxin ⇌ H2O + an oxidized rubredoxin + a primary alcohol  (intracellular)
   Genes: ACPL_4910

24. Palmitate:CoA ligase (AMP-forming), EC 6.2.1.12, 6.2.1.3
   diphosphate(3-) + AMP + palmitoyl-CoA ⇌ palmitate + CoA + ATP  (intracellular)
   Genes: ACPL_1791 or ACPL_5204 or ACPL_5216 or ACPL_7673 or ACPL_7867

25. Hexanoyl-CoA:(acceptor) 2,3-oxidoreductase, EC 1.3.3.6, 1.3.8.1, 1.3.8.7, 1.3.8.8, 1.3.99.-, 1.3.99.13, 1.3.99.2, 1.3.99.3
   H(+) + FADH2 + trans-hex-2-enoyl-CoA ⇌ H(+) + hexanoyl-CoA + FAD  (intracellular)
   Genes: ACPL_5569

26. Octanoyl-CoA:oxygen 2-oxidoreductase, EC 1.3.3.6, 1.3.8.7, 1.3.8.8, 1.3.99.-, 1.3.99.13, 1.3.99.3
   H(+) + octanoyl-CoA(4-) + FAD ⇌ H(+) + FADH2 + trans-oct-2-enoyl-CoA  (intracellular)
   Genes: ACPL_5569

27. Decanoyl-CoA:(acceptor) 2,3-oxidoreductase, EC 1.3.3.6, 1.3.8.7, 1.3.8.8, 1.3.99.-, 1.3.99.13, 1.3.99.3
   H(+) + FADH2 + trans-dec-2-enoyl-CoA ⇌ H(+) + decanoyl-CoA + FAD  (intracellular)
   Genes: ACPL_5569

28. Lauroyl-CoA:(acceptor) 2,3-oxidoreductase, EC 1.3.3.6, 1.3.8.7, 1.3.8.8, 1.3.99.-, 1.3.99.13, 1.3.99.3
   H(+) + lauroyl-CoA(4-) + FAD ⇌ H(+) + FADH2 + trans-dodec-2-enoyl-CoA(4-)  (intracellular)
   Genes: ACPL_5569

29. Tetradecanoyl-CoA:(acceptor) 2,3-oxidoreductase, EC 1.3.3.6, 1.3.8.7, 1.3.8.8, 1.3.8.9, 1.3.99.-, 1.3.99.13, 1.3.99.3
   H(+) + myristoyl-CoA(4-) + FAD ⇌ H(+) + FADH2 + trans-tetradec-2-enoyl-CoA  (intracellular)
   Genes: ACPL_5569

30. Palmitoyl-CoA:oxygen 2-oxidoreductase, EC 1.3.3.6, 1.3.8.7, 1.3.8.8, 1.3.8.9, 1.3.99.-, 1.3.99.13, 1.3.99.3
   H(+) + palmitoyl-CoA + FAD ⇌ H(+) + FADH2 + (E)-hexadec-2-enoyl-CoA  (intracellular)
   Genes: ACPL_5569

Subsystem: Fatty acid degradation